One subsystem of Path2Models BMID000000140592, a genome-scale metabolic model of Roseburia hominis (strain DSM 16839 / NCIMB 14029 / A2-183): 9 reactions and 17 genes.
The model assigns no subsystems; reactions are grouped by the KEGG pathway of their KEGG reaction, so a group may be only a fragment of its pathway. Arrows are two-way because the pipeline did not curate directions.

1. ATP:(R)-glycerate 3-phosphotransferase, EC 2.7.1.31
   H(+) + 3-phospho-D-glycerate + ADP <-> D-glycerate + ATP  (intracellular)
   Genes: RHOM_RS10410

2. Digalactosyl-diacylglycerol galactohydrolase, EC 3.2.1.22
   3-[alpha-D-galactosyl-(1->6)-beta-D-galactosyl]-1,2-diacyl-sn-glycerol + H2O <-> D-galactopyranose + 1,2-diacyl-3-beta-D-galactosyl-sn-glycerol  (intracellular)
   Genes: RHOM_RS06295 or RHOM_RS11175

3. UDPgalactose:1,2-diacylglycerol 3-beta-D-galactosyltransferase, EC 2.4.1.46
   H(+) + UDP + 1,2-diacyl-3-beta-D-galactosyl-sn-glycerol <-> 1,2-diacyl-sn-glycerol + UDP-alpha-D-galactose  (intracellular)
   Genes: MetaCyc_GHYQ_243_MONOMER

4. 1,2-diacyl-sn-glycerol 3-phosphate phosphohydrolase, EC 3.1.3.4, 3.1.3.81
   1,2-diacyl-sn-glycerol + phosphate <-> a 1,2-diacylglycerol-3-phosphate + H2O  (intracellular)
   Genes: MetaCyc_GHYQ_2332_MONOMER

5. acyl-CoA:1-acyl-sn-glycerol-3-phosphate 2-O-acyltransferase, EC 2.3.1.51
   a 1,2-diacylglycerol-3-phosphate + CoA <-> 1-acyl-sn-glycerol 3-phosphate + acyl-CoA  (intracellular)
   Genes: RHOM_RS07400 or RHOM_RS12745 or MetaCyc_GHYQ_1543_MONOMER or MetaCyc_GHYQ_2656_MONOMER

6. acyl-CoA:sn-glycerol-3-phosphate 1-O-acyltransferase, EC 2.3.1.15
   CoA + 1-acyl-sn-glycerol 3-phosphate <-> acyl-CoA + sn-glycerol 3-phosphate(2-)  (intracellular)
   Genes: RHOM_RS01180 or plsY or plsX or MetaCyc_GHYQ_1970_MONOMER

7. ATP:glycerol 3-phosphotransferase, EC 2.7.1.30
   H(+) + sn-glycerol 3-phosphate(2-) + ADP <-> ATP + alditol  (intracellular)
   Genes: glpK or MetaCyc_GHYQ_266_MONOMER or MetaCyc_GHYQ_538_MONOMER

8. sn-glycerol-3-phosphate phosphohydrolase, EC 3.1.3.21
   H2O + sn-glycerol 3-phosphate(2-) <-> alditol + phosphate  (intracellular)
   Genes: glpK

9. ATP:1,2-diacylglycerol 3-phosphotransferase, EC 2.7.1.107
   H(+) + a 1,2-diacylglycerol-3-phosphate + ADP <-> ATP + 1,2-diacyl-sn-glycerol  (intracellular)
   Genes: MetaCyc_GHYQ_1358_MONOMER

Subsystem: Glycerolipid metabolism